D-Amino acid metabolism - Acinetobacter baumannii AYE
KEGG pathway aby00470
Organism: Acinetobacter baumannii AYE (Prokaryotes > Bacteria > other Gammaproteobacteria > Acinetobacter)
Genes are placed on KEGG's reference pathway by orthology. The organism may not use every step.
Class: Metabolism > Metabolism of other amino acids

Hydroxyproline degradation, trans-4-hydroxy-L-proline => 2-oxoglutarate (module M00948, complete in this genome):
Step 1: Hydroxyproline <=> cis-4-Hydroxy-D-proline (R03296, EC 5.1.1.8). Catalysed by 4-hydroxyproline epimerase: conserved hypothetical protein (ABAYE2385).
Step 2: cis-4-Hydroxy-D-proline => 1-Pyrroline-4-hydroxy-2-carboxylate. cis-4-Hydroxy-D-proline + Acceptor <=> 1-Pyrroline-4-hydroxy-2-carboxylate + Reduced acceptor (R11428, EC 1.5.99.-). Catalysed by D-hydroxyproline dehydrogenase subunit beta: ABAYE2384; D-hydroxyproline dehydrogenase subunit alpha: ABAYE2382; D-hydroxyproline dehydrogenase subunit gamma: conserved hypothetical protein (ABAYE2383).
Step 3: 1-Pyrroline-4-hydroxy-2-carboxylate => 2,5-Dioxopentanoate. 1-Pyrroline-4-hydroxy-2-carboxylate + H2O <=> 2,5-Dioxopentanoate + Ammonia (R02280, EC 3.5.4.22). Catalysed by 1-pyrroline-4-hydroxy-2-carboxylate deaminase: ABAYE2388.
Step 4: 2,5-Dioxopentanoate => 2-Oxoglutarate. 2,5-Dioxopentanoate + NADP+ + H2O <=> 2-Oxoglutarate + NADPH + H+ (R00264, EC 1.2.1.26). Catalysed by 2,5-dioxopentanoate dehydrogenase: ABAYE1728, ABAYE1780, aldH (ABAYE2379).

Further reactions:
  L-Arginine <=> D-Arginine (R00567, EC 5.1.1.10). Catalysed by amino-acid racemase: ABAYE1354.
  L-Alanine <=> D-Alanine (R00401, EC 5.1.1.1). Catalysed by alanine racemase: alr (ABAYE1380), dadX (ABAYE3773).
  D-Alanine => D-Alanyl-D-alanine. ATP + 2 D-Alanine <=> ADP + Orthophosphate + D-Alanyl-D-alanine (R01150, EC 6.3.2.4). Catalysed by D-alanine-D-alanine ligase: ddlB (ABAYE0150).
  L-Glutamine <=> D-Glutamine (R00579, EC 5.1.1.10). Catalysed by amino-acid racemase: ABAYE1354.
  D-Glutamine => D-Glutamate. D-Glutamine + H2O <=> D-Glutamate + Ammonia (R01579, EC 3.5.1.2, 3.5.1.38). Catalysed by glutaminase: ABAYE2832; glutamin-(asparagin-)ase: aspQ (ABAYE2188).
  D-Glutamate => UDP-N-acetylmuramoyl-L-alanyl-D-glutamate. ATP + UDP-N-acetylmuramoyl-L-alanine + D-Glutamate <=> ADP + Orthophosphate + UDP-N-acetylmuramoyl-L-alanyl-D-glutamate (R02783, EC 6.3.2.9). Catalysed by UDP-N-acetylmuramoylalanine--D-glutamate ligase: murD (ABAYE3524).
  L-Glutamate <=> D-Glutamate (R00260, EC 5.1.1.3). Catalysed by glutamate racemase: ABAYE0082, murI (ABAYE3395).
  L-Serine <=> D-Serine (R00589, EC 5.1.1.10). Catalysed by amino-acid racemase: ABAYE1354.
  D-Serine <=> Pyruvate. D-Serine <=> Pyruvate + Ammonia (R00221, EC 4.3.1.18). Catalysed by D-serine dehydratase: dsdA (ABAYE2819).
  L-Ornithine <=> D-Ornithine (R00672, EC 5.1.1.10). Catalysed by amino-acid racemase: ABAYE1354.
  D-Phenylalanine => Phenylpyruvate. D-Phenylalanine + H2O + Quinone <=> Phenylpyruvate + Ammonia + Hydroquinone (R01374, EC 1.4.5.1). Catalysed by D-amino-acid dehydrogenase: dadA (ABAYE1567), dadA (ABAYE3774).
  L-Cysteine <=> D-Cysteine (R00903, EC 5.1.1.10). Catalysed by amino-acid racemase: ABAYE1354.
  LL-2,6-Diaminoheptanedioate <=> meso-2,6-Diaminoheptanedioate (R02735, EC 5.1.1.7). Catalysed by diaminopimelate epimerase: dapF (ABAYE0861).
  meso-2,6-Diaminoheptanedioate => L-Lysine. meso-2,6-Diaminoheptanedioate <=> L-Lysine + CO2 (R00451, EC 4.1.1.20). Catalysed by diaminopimelate decarboxylase: lysA (ABAYE0860).
  L-Lysine <=> D-Lysine (R00460, EC 5.1.1.10). Catalysed by amino-acid racemase: ABAYE1354.

Modules complete in this genome:
  Hydroxyproline degradation, trans-4-hydroxy-L-proline => 2-oxoglutarate (M00948)
